Pathway: Amino sugar and nucleotide sugar metabolism - Endosymbiont of Acanthamoeba sp. UWC8
KEGG pathway eaa00520
Organism: Endosymbiont of Acanthamoeba sp. UWC8 (Prokaryotes > Bacteria > Alphaproteobacteria > unclassified Holosporaceae)
Derived from the reference map by orthology, which does not show that the pathway is active here.
Class: Metabolism > Glycan biosynthesis and metabolism

UDP-MurNAc biosynthesis, Fru-6P => UDP-MurNAc (module M00995, complete in this genome):
1) D-Fructose 6-phosphate => D-Glucosamine 6-phosphate. L-Glutamine + D-Fructose 6-phosphate <=> L-Glutamate + D-Glucosamine 6-phosphate (R00768, EC 2.6.1.16). Catalysed by glutamine---fructose-6-phosphate transaminase (isomerizing): I862_04125.
2) D-Glucosamine 6-phosphate <=> alpha-D-Glucosamine 1-phosphate. alpha-D-Glucosamine 1-phosphate <=> D-Glucosamine 6-phosphate (R02060, EC 5.4.2.10). Catalysed by phosphoglucosamine mutase: glmM (I862_06180).
3) alpha-D-Glucosamine 1-phosphate => N-Acetyl-alpha-D-glucosamine 1-phosphate. Acetyl-CoA + alpha-D-Glucosamine 1-phosphate <=> CoA + N-Acetyl-alpha-D-glucosamine 1-phosphate (R05332, EC 2.3.1.157). Catalysed by bifunctional UDP-N-acetylglucosamine pyrophosphorylase / glucosamine-1-phosphate N-acetyltransferase: I862_00130.
4) N-Acetyl-alpha-D-glucosamine 1-phosphate => UDP-N-acetyl-alpha-D-glucosamine. UTP + N-Acetyl-alpha-D-glucosamine 1-phosphate <=> Diphosphate + UDP-N-acetyl-alpha-D-glucosamine (R00416, EC 2.7.7.23). Catalysed by bifunctional UDP-N-acetylglucosamine pyrophosphorylase / glucosamine-1-phosphate N-acetyltransferase: I862_00130.
5) UDP-N-acetyl-alpha-D-glucosamine => UDP-N-acetyl-3-(1-carboxyvinyl)-D-glucosamine. Phosphoenolpyruvate + UDP-N-acetyl-alpha-D-glucosamine <=> UDP-N-acetyl-3-(1-carboxyvinyl)-D-glucosamine + Orthophosphate (R00660, EC 2.5.1.7). Catalysed by UDP-N-acetylglucosamine 1-carboxyvinyltransferase: I862_07640.
6) UDP-N-acetyl-3-(1-carboxyvinyl)-D-glucosamine => UDP-N-acetylmuramate. UDP-N-acetylmuramate + NAD+ <=> UDP-N-acetyl-3-(1-carboxyvinyl)-D-glucosamine + NADH + H+ (R03191, EC 1.3.1.98). Catalysed by UDP-N-acetylmuramate dehydrogenase: I862_06190. Alternatively: UDP-N-acetylmuramate + NADP+ <=> UDP-N-acetyl-3-(1-carboxyvinyl)-D-glucosamine + NADPH + H+ (R03192, EC 1.3.1.98). Catalysed by UDP-N-acetylmuramate dehydrogenase: I862_06190.

GDP-Man biosynthesis, Fru-6P => GDP-Man (module M01000, complete in this genome):
1) D-Fructose 6-phosphate <=> D-Mannose 6-phosphate. D-Mannose 6-phosphate <=> D-Fructose 6-phosphate (R00772, EC 5.3.1.8). Catalysed by mannose-1-phosphate guanylyltransferase / mannose-6-phosphate isomerase: I862_07255.
2) D-Mannose 6-phosphate <=> D-Mannose 1-phosphate (R01818, EC 5.4.2.8). Catalysed by phosphomannomutase: I862_02605.
3) D-Mannose 1-phosphate <=> GDP-mannose. GTP + D-Mannose 1-phosphate <=> Diphosphate + GDP-mannose (R00885, EC 2.7.7.13). Catalysed by mannose-1-phosphate guanylyltransferase / mannose-6-phosphate isomerase: I862_07255.

UDP-GlcA/GalA biosynthesis, UDP-Glc => UDP-GlcA => UDP-GalA (module M00999, complete in this genome):
1) UDP-glucose => UDP-glucuronate. UDP-glucose + H2O + 2 NAD+ <=> UDP-glucuronate + 2 NADH + 2 H+ (R00286, EC 1.1.1.22). Catalysed by UDPglucose 6-dehydrogenase: I862_00260.
2) UDP-glucuronate <=> UDP-D-galacturonate (R01385, EC 5.1.3.6). Catalysed by UDP-glucuronate 4-epimerase: I862_00845.

UDP-MurNAc biosynthesis, anhMurNAc => UDP-MurNAc (module M00996, partly present):
1) 1,6-Anhydro-N-acetyl-beta-muramate => N-Acetylmuramic acid 6-phosphate. ATP + 1,6-Anhydro-N-acetyl-beta-muramate + H2O <=> ADP + N-Acetylmuramic acid 6-phosphate (R12755, EC 2.7.1.170). Catalysed by anhydro-N-acetylmuramic acid kinase: anmK (I862_06315).
2) N-Acetylmuramic acid 6-phosphate => N-Acetylmuramate. Reaction R11785. No gene is listed for this step.
3) N-Acetylmuramate => N-Acetylmuramic acid alpha-1-phosphate. N-Acetylmuramate + ATP <=> N-Acetylmuramic acid alpha-1-phosphate + ADP (R11024, EC 2.7.1.221). Catalysed by N-acetylmuramate 1-kinase: I862_00685.
4) N-Acetylmuramic acid alpha-1-phosphate => UDP-N-acetylmuramate. N-Acetylmuramic acid alpha-1-phosphate + UTP <=> UDP-N-acetylmuramate + Diphosphate (R11025, EC 2.7.7.99). Catalysed by N-acetyl-alpha-D-muramate 1-phosphate uridylyltransferase: I862_00680.

Further reactions:
* UDP-glucose <=> UDP-alpha-D-galactose (R00291, EC 5.1.3.2). Catalysed by UDP-glucose 4-epimerase: I862_03665.
* N-Acetyl-D-glucosamine => N-Acetyl-alpha-D-glucosamine 1-phosphate. N-Acetyl-D-glucosamine + ATP <=> N-Acetyl-alpha-D-glucosamine 1-phosphate + ADP (R08968, EC 2.7.1.162, 2.7.1.-). Catalysed by N-acetylmuramate 1-kinase: I862_00685.
* Chitobiose => N-Acetyl-D-glucosamine. Chitobiose + H2O <=> 2 N-Acetyl-D-glucosamine (R00022, EC 3.2.1.52). Catalysed by beta-N-acetylhexosaminidase: I862_05280, I862_05640.
* alpha-D-Glucose 6-phosphate <=> beta-D-Fructose 6-phosphate (R02740, EC 5.3.1.9). Catalysed by glucose-6-phosphate isomerase: I862_04085.
* alpha-D-Glucose 6-phosphate <=> D-Fructose 6-phosphate (R13199, EC 5.3.1.9). Catalysed by glucose-6-phosphate isomerase: I862_04085.

Modules complete in this genome:
* UDP-GlcNAc biosynthesis, prokaryotes, Fru-6P => UDP-GlcNAc (M00909)
* UDP-MurNAc biosynthesis, Fru-6P => UDP-MurNAc (M00995)
* UDP-GlcA/GalA biosynthesis, UDP-Glc => UDP-GlcA => UDP-GalA (M00999)
* GDP-Man biosynthesis, Fru-6P => GDP-Man (M01000)
